One subsystem of iMF217_v2 (mfondi/CDKL5_recombinant_production), a genome-scale metabolic model of an organism or community that the file does not name: 16 reactions and 15 genes.
The model file names no subsystems; reactions are grouped by the subsystem or pathway that their identifiers have in BiGG, VMH, KEGG or MetaCyc, so a group may be only a fragment of its pathway.

1. 2-Dehydro-3-deoxy-D-octonate-8-phosphate, EC 2.5.1.55, 4.1.2.16
   Phosphate + H+ + 3-Deoxy-D-manno-octulosonate8-phosphate <-> H2O + Phosphoenolpyruvate + D-Arabinose5-phosphate  (cytosol)
   Genes: PSHA_RS05235
   Note: KEGG_RID:R03254
PROTEIN_CLASS:4.1.2.16

2. 3-Deoxy-D-manno-octulosonate-8-phosphate 8-phosphohydrolase, EC 3.1.3.45
   H2O + 3-Deoxy-D-manno-octulosonate8-phosphate <-> Phosphate + H+ + KDO  (cytosol)
   Genes: PSHA_RS12540
   Note: KEGG_RID:R03350

3. CTP:3-deoxy-D-manno-octulosonate cytidylyltransferase, EC 2.7.7.38
   CTP + KDO -> PPi + CMP-KDO  (cytosol)
   Genes: PSHA_RS08125
   Note: KEGG_RID:R03351

4. 3-deoxy-D-manno-octulosonic acid transferase, EC 2.4.99.13
   CMP-KDO + KDO-lipid IV(A) <-> CMP + kdo2-lipid iva  (cytosol)
   Genes: PSHA_RS11470
   Note: KEGG_RID:R05074
PROTEIN_CLASS:2.-.-.-

5. Endotoxin Synthesis (lauroyl transferase), EC 2.3.1.-, 2.3.1.241
   kdo2-lipid iva + Dodecanoyl-ACP -> Lauroyl-KDO2-lipid IV(A) + ACP  (cytosol)
   Genes: PSHA_RS12765
   Note: KEGG_RID:R05146
PROTEIN_CLASS:2.3.1.-

6. (R)-3-Hydroxytetradecanoly-[acyl-carrier-protein]:UDP-N-acetyl-, EC 2.3.1.129
   UDP-N-acetylglucosamine + HMA <-> UDP-3-O-(beta-hydroxymyristoyl)-N-acetylglucosamine + ACP  (cytosol)
   Genes: PSHA_RS10000
   Note: KEGG_RID:R04567

7. UDP-3-O-acetylglucosamine deacetylase, EC 3.5.1.108
   H2O + UDP-3-O-(beta-hydroxymyristoyl)-N-acetylglucosamine <-> Acetate + UDP-3-O-(beta-hydroxymyristoyl)-D-glucosamine  (cytosol)
   Genes: PSHA_RS12300
   Note: KEGG_RID:R04587
PROTEIN_CLASS:3.5.1.-

8. UDP-3-O-(3-hydroxymyristoyl)glucosamine acyltransferase, EC 2.3.1.191
   H+ + UDP-2,3-bis(3-hydroxytetradecanoyl)glucosamine + ACP <-> UDP-3-O-(beta-hydroxymyristoyl)-D-glucosamine + HMA  (cytosol)
   Genes: PSHA_RS10010
   Note: KEGG_RID:R04550
PROTEIN_CLASS:2.3.1.-

9. 3-deoxy-D-manno-octulosonic acid transferase, EC 2.4.99.12
   CMP-KDO + Lipid IV(A) <-> CMP + KDO-lipid IV(A)  (cytosol)
   Genes: PSHA_RS11470
   Note: KEGG_RID:R04658
PROTEIN_CLASS:2.-.-.-

10. sedoheptulose 7-phosphate isomerase, EC 5.3.1.28
   Sedoheptulose7-phosphate <-> D-Glycero-D-manno-heptose7-phosphate  (cytosol)
   Genes: PSHA_RS12430 or PSHA_RS11465
   Note: KEGG_RID:R05645
PROTEIN_CLASS:5.-.-.-

11. D-glycero-D-manno-heptose 7-phosphate kinase, EC 2.7.1.167
   ATP + D-Glycero-D-manno-heptose7-phosphate -> ADP + D-Glycero-D-manno-heptose1-7-bisphosphate  (cytosol)
   Genes: PSHA_RS11460
   Note: KEGG_RID:R05646
PROTEIN_CLASS:2.7.-.-

12. D-glycero-D-manno-heptose 1,7-bisphosphate phosphatase, EC 3.1.3.82
   H2O + D-Glycero-D-manno-heptose1-7-bisphosphate -> Phosphate + H+ + D-Glycero-D-manno-heptose1-phosphate  (cytosol)
   Genes: PSHA_RS11430
   Note: KEGG_RID:R05647
PROTEIN_CLASS:3.1.-.-

13. D-glycero-D-manno-hepose 1-phosphate adenyltransferase, EC 2.7.7.70
   ATP + D-Glycero-D-manno-heptose1-phosphate -> PPi + ADP-D-glycero-D-manno-heptose  (cytosol)
   Genes: PSHA_RS11460
   Note: KEGG_RID:R05644
PROTEIN_CLASS:2.7.-.-

14. UDP-2,3-bis(3-hydroxytetradecanoyl)glucosamine diphosphatase, EC 3.6.1.54
   H2O + UDP-2,3-bis(3-hydroxytetradecanoyl)glucosamine -> UMP + Lipid X  (cytosol)
   Genes: PSHA_RS10235
   Note: KEGG_RID:R04549
PROTEIN_CLASS:3.6.1.-

15. UDP-2,3-bis(3-hydroxytetradecanoyl)-beta-D-glucosamine:2,3-bis-(3-, EC 2.4.1.182
   UDP-2,3-bis(3-hydroxytetradecanoyl)glucosamine + Lipid X <-> UDP + Lipid A disaccharide  (cytosol)
   Genes: PSHA_RS09965
   Note: KEGG_RID:R04606

16. ATP:2,3,2',3'-tetrakis(3-hydroxytetradecanoyl)-D-glucosaminyl-beta-, EC 2.7.1.130
   ATP + Lipid A disaccharide <-> ADP + Lipid IV(A)  (cytosol)
   Genes: PSHA_RS08135
   Note: KEGG_RID:R04657

Subsystem: Lipopolysaccharide biosynthesis